One subsystem of Generated by homology with MetaCyc database (JunGeng/Microbiota-D3), a genome-scale metabolic model of Ruminococcus sp.: 4 reactions and 5 genes.

reaction | equation | compartment | EC | gene rule | PMID
glycerate 2-kinase | ATP + (R)-glycerate → 2-phospho-D-glycerate + ADP + H+ | system | 2.7.1.165 | YP_007783322.1 | -
enolase;phosphoglycerate enolase;phosphopyruvate hydratase | 2-phospho-D-glycerate ⇌ phosphoenolpyruvate + H2O | system | 4.2.1.11 | YP_007782162.1 or YP_007784616.1 | -
pyruvate kinase | ADP + phosphoenolpyruvate + H+ → ATP + pyruvate | system | 2.7.1.40 | YP_007783050.1 | -
pyruvate synthase;pyruvate:ferredoxin oxidoreductase;pyruvate ferredoxin oxidoreductase;pyruvate-ferredoxin oxidoreductase | CoA + 2 Oxidized-ferredoxins + pyruvate ⇌ acetyl-CoA + CO2 + H+ + 2 Reduced-ferredoxins | system | 1.2.7.1 | YP_007782530.1 | -

Subsystem: Entner-Doudoroff pathway II (non-phosphorylative)